# Arginine biosynthesis - Xanthomonas citri pv. citri MN11
KEGG pathway xcr00220
Organism: Xanthomonas citri pv. citri MN11 (Prokaryotes > Bacteria > other Gammaproteobacteria > Xanthomonas)
Genes are placed on KEGG's reference pathway by orthology. The organism may not use every step.
Class: Metabolism > Amino acid metabolism

## Arginine biosynthesis, glutamate => acetylcitrulline => arginine (module M00845, complete in this genome)
(1) L-Glutamate => N-Acetyl-L-glutamate. Acetyl-CoA + L-Glutamate <=> CoA + N-Acetyl-L-glutamate (R00259, EC 2.3.1.1). Catalysed by bifunctional N-acetylglutamate synthase/kinase: J163_02505.
(2) N-Acetyl-L-glutamate => N-Acetyl-L-glutamate 5-phosphate. ATP + N-Acetyl-L-glutamate <=> ADP + N-Acetyl-L-glutamate 5-phosphate (R02649, EC 2.7.2.8). Catalysed by bifunctional N-acetylglutamate synthase/kinase: J163_02505.
(3) N-Acetyl-L-glutamate 5-phosphate => N-Acetyl-L-glutamate 5-semialdehyde. N-Acetyl-L-glutamate 5-semialdehyde + Orthophosphate + NADP+ <=> N-Acetyl-L-glutamate 5-phosphate + NADPH + H+ (R03443, EC 1.2.1.38). Catalysed by N-acetyl-gamma-glutamyl-phosphate reductase: J163_02503.
(4) N-Acetyl-L-glutamate 5-semialdehyde => N-Acetylornithine. N-Acetylornithine + 2-Oxoglutarate <=> N-Acetyl-L-glutamate 5-semialdehyde + L-Glutamate (R02283, EC 2.6.1.11). Catalysed by acetylornithine/N-succinyldiaminopimelate aminotransferase: J163_03588.
(5) N-Acetylornithine + Carbamoyl phosphate => N-Acetyl-L-citrulline. Carbamoyl phosphate + N-Acetylornithine <=> Orthophosphate + N-Acetyl-L-citrulline (R07245, EC 2.1.3.9). Catalysed by N-acetylornithine carbamoyltransferase: J163_02509.
(6) N-Acetyl-L-citrulline => L-Citrulline. N-Acetyl-L-citrulline + H2O <=> Acetate + L-Citrulline (R09107, EC 3.5.1.16). Catalysed by acetylornithine deacetylase: J163_02506.
(7) L-Citrulline + L-Aspartate => N-(L-Arginino)succinate. ATP + L-Citrulline + L-Aspartate <=> AMP + Diphosphate + N-(L-Arginino)succinate (R01954, EC 6.3.4.5). Catalysed by argininosuccinate synthase: J163_02508.
(8) N-(L-Arginino)succinate => L-Arginine + Fumarate. N-(L-Arginino)succinate <=> Fumarate + L-Arginine (R01086, EC 4.3.2.1). Catalysed by argininosuccinate lyase: J163_02502.

## Ornithine-ammonia cycle (module M00978, partly present)
(1) Ammonia => L-Glutamine. ATP + L-Glutamate + Ammonia <=> ADP + Orthophosphate + L-Glutamine (R00253, EC 6.3.1.2). Catalysed by glutamine synthetase: J163_02638, J163_02640, J163_00318.
(2) L-Glutamine => Carbamoyl phosphate. 2 ATP + L-Glutamine + HCO3- + H2O <=> 2 ADP + Orthophosphate + L-Glutamate + Carbamoyl phosphate (R00575, EC 6.3.5.5). Catalysed by carbamoyl-phosphate synthase large subunit: J163_02007; carbamoyl-phosphate synthase small subunit: J163_02005.
(3) Carbamoyl phosphate => L-Citrulline. Reaction R01398. No gene is listed for this step.
(4) L-Citrulline => N-(L-Arginino)succinate. Reaction R01954 (J163_02508), as in step 7 of module M00845.
(5) N-(L-Arginino)succinate => L-Arginine. Reaction R01086 (J163_02502), as in step 8 of module M00845.
(6) L-Arginine => CO2 + Ammonia. Reaction R13308. No gene is listed for this step.

## Further reactions
N-Acetylornithine => L-Ornithine. N-Acetylornithine + H2O <=> Acetate + L-Ornithine (R00669, EC 3.5.1.16). Catalysed by acetylornithine deacetylase: J163_02506.
L-Arginine => L-Ornithine + Urea. L-Arginine + H2O <=> L-Ornithine + Urea (R00551, EC 3.5.3.1). Catalysed by arginase: J163_04137.
L-Glutamate <=> Ammonia. L-Glutamate + NAD+ + H2O <=> 2-Oxoglutarate + Ammonia + NADH + H+ (R00243, EC 1.4.1.2). Catalysed by glutamate dehydrogenase: J163_02655.
L-Glutamine => Ammonia. L-Glutamine + H2O <=> L-Glutamate + Ammonia (R00256, EC 6.3.5.5). Catalysed by carbamoyl-phosphate synthase large subunit: J163_02007; carbamoyl-phosphate synthase small subunit: J163_02005.
Urea <=> Urea-1-carboxylate. ATP + Urea + HCO3- <=> ADP + Orthophosphate + Urea-1-carboxylate (R00774, EC 6.3.4.6). Catalysed by urea/guanidine carboxylase: J163_04459.
Urea-1-carboxylate => CO2. Urea-1-carboxylate + H2O <=> 2 CO2 + 2 Ammonia (R00005, EC 3.5.1.54). Catalysed by allophanate hydrolase: J163_04460.
2-Oxoglutarate => L-Glutamate. L-Alanine + 2-Oxoglutarate <=> Pyruvate + L-Glutamate (R00258, EC 2.6.1.2). Catalysed by alanine-synthesizing transaminase: J163_03656.

## Modules complete in this genome
Ornithine biosynthesis, glutamate => ornithine (M00028)
Arginine biosynthesis, glutamate => acetylcitrulline => arginine (M00845)
